Amino Acid Metabolism in an organism or community that the file does not name
Subsystem of R_bromii (behzadk/ParaGEM), a genome-scale metabolic model of an organism or community that the file does not name. It holds 3 reactions and 2 genes.
The model file names no subsystems; reactions are grouped by the subsystem or pathway that their identifiers have in BiGG, VMH, KEGG or MetaCyc, so a group may be only a fragment of its pathway.

- LL-2,6-Diaminoheptanedioate + 2-Oxoglutarate → L-Glutamate + H+ + H2O + 2,3,4,5-Tetrahydrodipicolinate in the cytosol. LL-diaminopimelate aminotransferase (EC 2.6.1.83), encoded by ATCC27255_01943.
- N2-Acetyl-L-ornithine + L-Glutamate ⇌ N-Acetyl-L-glutamate + Ornithine in the cytosol. Ornithine transacetylase (EC 2.3.1.35), encoded by ATCC27255_00701.
- L-Homoserine + O-Phospho-L-serine → O-Phospho-L-homoserine + L-Serine in the cytosol. Phosphoserine:homoserine phosphotransferase, no gene assigned.

Genes: ATCC27255_01943, ATCC27255_00701